Generated by homology with MetaCyc database (JunGeng/Microbiota-D3), a genome-scale metabolic model of Megasphaera elsdenii: subsystems with one or two reactions (part 3 of 4)

1. aspartate kinase;aspartokinase, EC 2.7.2.4
   ATP + L-aspartate -> ADP + L-aspartyl-4-phosphate  (system)
   Genes: WP_014017031.1
2. aspartate semialdehyde dehydrogenase;aspartate-beta-semialdehyde dehydrogenase;aspartate-semialdehyde dehydrogenase, EC 1.2.1.11
   L-aspartate 4-semialdehyde + NADP+ + phosphate <-> L-aspartyl-4-phosphate + NADPH + H+  (system)
   Genes: WP_014015974.1
Subsystem: 3-dehydroquinate biosynthesis II (archaea)

1. aspartate kinase;aspartokinase, EC 2.7.2.4
   ATP + L-aspartate -> ADP + L-aspartyl-4-phosphate  (system)
   Genes: WP_014017031.1
2. aspartate semialdehyde dehydrogenase;aspartate-beta-semialdehyde dehydrogenase;aspartate-semialdehyde dehydrogenase, EC 1.2.1.11
   L-aspartate 4-semialdehyde + NADP+ + phosphate <-> L-aspartyl-4-phosphate + NADPH + H+  (system)
   Genes: WP_014015974.1
Subsystem: L-homoserine biosynthesis

1. aspartate kinase;aspartokinase, EC 2.7.2.4
   ATP + L-aspartate -> ADP + L-aspartyl-4-phosphate  (system)
   Genes: WP_014017031.1
2. aspartate semialdehyde dehydrogenase;aspartate-beta-semialdehyde dehydrogenase;aspartate-semialdehyde dehydrogenase, EC 1.2.1.11
   L-aspartate 4-semialdehyde + NADP+ + phosphate <-> L-aspartyl-4-phosphate + NADPH + H+  (system)
   Genes: WP_014015974.1
Subsystem: ectoine biosynthesis

1. aspartate kinase;aspartokinase, EC 2.7.2.4
   ATP + L-aspartate -> ADP + L-aspartyl-4-phosphate  (system)
   Genes: WP_014017031.1
2. aspartate semialdehyde dehydrogenase;aspartate-beta-semialdehyde dehydrogenase;aspartate-semialdehyde dehydrogenase, EC 1.2.1.11
   L-aspartate 4-semialdehyde + NADP+ + phosphate <-> L-aspartyl-4-phosphate + NADPH + H+  (system)
   Genes: WP_014015974.1
Subsystem: grixazone biosynthesis

1. aspartate kinase;aspartokinase, EC 2.7.2.4
   ATP + L-aspartate -> ADP + L-aspartyl-4-phosphate  (system)
   Genes: WP_014017031.1
2. aspartate semialdehyde dehydrogenase;aspartate-beta-semialdehyde dehydrogenase;aspartate-semialdehyde dehydrogenase, EC 1.2.1.11
   L-aspartate 4-semialdehyde + NADP+ + phosphate <-> L-aspartyl-4-phosphate + NADPH + H+  (system)
   Genes: WP_014015974.1
Subsystem: norspermidine biosynthesis

1. aspartate kinase;aspartokinase, EC 2.7.2.4
   ATP + L-aspartate -> ADP + L-aspartyl-4-phosphate  (system)
   Genes: WP_014017031.1
2. aspartate semialdehyde dehydrogenase;aspartate-beta-semialdehyde dehydrogenase;aspartate-semialdehyde dehydrogenase, EC 1.2.1.11
   L-aspartate 4-semialdehyde + NADP+ + phosphate <-> L-aspartyl-4-phosphate + NADPH + H+  (system)
   Genes: WP_014015974.1
Subsystem: spermidine biosynthesis II

1. aspartate ammonia-lyase, EC 4.3.1.1
   L-aspartate <-> ammonium + fumarate  (system)
   Genes: WP_054336010.1 or WP_054336025.1
Subsystem: L-glutamate degradation II

1. L-asparaginase, EC 3.5.1.38, 3.5.1.1
   L-asparagine + H2O -> ammonium + L-aspartate  (system)
   Genes: WP_054336956.1
Subsystem: L-asparagine degradation I

1. L-asparaginase, EC 3.5.1.38, 3.5.1.1
   L-asparagine + H2O -> ammonium + L-aspartate  (system)
   Genes: WP_054336956.1
Subsystem: L-asparagine degradation III (mammalian)

1. L-asparaginase, EC 3.5.1.38, 3.5.1.1
   L-asparagine + H2O -> ammonium + L-aspartate  (system)
   Genes: WP_054336956.1
Subsystem: superpathway of L-aspartate and L-asparagine biosynthesis

1. arginosuccinate synthetase;argininosuccinate synthase, EC 6.3.4.5
   ATP + L-aspartate + L-citrulline -> AMP + L-arginino-succinate + diphosphate + H+  (system)
   Genes: WP_014015067.1
2. argininosuccinate lyase;argininosuccinase, EC 4.3.2.1
   L-arginino-succinate <-> L-arginine + fumarate  (system)
   Genes: WP_014015066.1
Subsystem: nitric oxide biosynthesis II (mammals)

1. anthranilate synthase, EC 4.1.3.27
   chorismate + L-glutamine <-> anthranilate + L-glutamate + H+ + pyruvate  (system)
   Genes: WP_014015223.1 or WP_027894983.1 or WP_054335920.1 or WP_081009392.1
Subsystem: 4-hydroxy-2(1H)-quinolone biosynthesis

1. anthranilate synthase, EC 4.1.3.27
   chorismate + L-glutamine <-> anthranilate + L-glutamate + H+ + pyruvate  (system)
   Genes: WP_014015223.1 or WP_027894983.1 or WP_054335920.1 or WP_081009392.1
Subsystem: acridone alkaloid biosynthesis

1. dTDP-6-deoxy-L-talose 4-dehydrogenase, EC 1.1.1.339
   dTDP-4-dehydro-beta-L-rhamnose + NADH + H+ -> dTDP-L-pneumose + NAD+  (system)
   Genes: WP_054336488.1
Subsystem: superpathway of dTDP-glucose-derived O-antigen building blocks biosynthesis

1. D-aminopropanol dehydrogenase, EC 1.1.1.75
   aminoacetone + NADH + H+ -> (R)-1-aminopropan-2-ol + NAD+  (system)
   Genes: WP_054336140.1
2. threonine dehydrogenase;L-threonine dehydrogenase, EC 1.1.1.103
   NAD+ + L-threonine -> L-2-amino-3-oxobutanoate + NADH + H+  (system)
   Genes: WP_081009396.1
Subsystem: aminopropanol phosphate biosynthesis II

1. alanine racemase, EC 5.1.1.1
   L-alanine <-> D-alanine  (system)
   Genes: WP_054336817.1
Subsystem: L-alanine biosynthesis I

1. alanine racemase, EC 5.1.1.1
   L-alanine <-> D-alanine  (system)
   Genes: WP_054336817.1
Subsystem: L-alanine degradation I

1. alanine racemase, EC 5.1.1.1
   L-alanine <-> D-alanine  (system)
   Genes: WP_054336817.1
2. pyruvate kinase, EC 2.7.1.40
   ADP + phosphoenolpyruvate + H+ -> ATP + pyruvate  (system)
   Genes: WP_014016291.1 or WP_054336129.1
Subsystem: anaerobic energy metabolism (invertebrates, cytosol)

1. adenylylsulfate reductase;APS reductase, EC 1.8.99.2
   AMP + an oxidized electron carrier + 2 H+ + sulfite <-> adenosine 5'-phosphosulfate + A(H2)  (system)
   Genes: WP_054336586.1
2. sulfate adenylyltransferase;ATP sulfurylase, EC 2.7.7.4
   ATP + H+ + sulfate <-> adenosine 5'-phosphosulfate + diphosphate  (system)
   Genes: WP_014016657.1 or WP_071884183.1
Subsystem: dissimilatory sulfate reduction II (to thiosulfate)

1. adenylylsulfate reductase;APS reductase, EC 1.8.99.2
   AMP + an oxidized electron carrier + 2 H+ + sulfite <-> adenosine 5'-phosphosulfate + A(H2)  (system)
   Genes: WP_054336586.1
Subsystem: sulfite oxidation II

1. adenylylsulfate reductase;APS reductase, EC 1.8.99.2
   AMP + an oxidized electron carrier + 2 H+ + sulfite <-> adenosine 5'-phosphosulfate + A(H2)  (system)
   Genes: WP_054336586.1
2. sulfate adenylyltransferase;ATP sulfurylase, EC 2.7.7.4
   ATP + H+ + sulfate <-> adenosine 5'-phosphosulfate + diphosphate  (system)
   Genes: WP_014016657.1 or WP_071884183.1
Subsystem: sulfite oxidation III

1. adenosine phosphorylase, EC 2.4.2.1
   adenosine + phosphate <-> adenine + alpha-D-ribose-1-phosphate  (system)
   Genes: WP_054336318.1
Subsystem: adenine and adenosine salvage I

1. adenosine phosphorylase, EC 2.4.2.1
   adenosine + phosphate <-> adenine + alpha-D-ribose-1-phosphate  (system)
   Genes: WP_054336318.1
Subsystem: adenine and adenosine salvage V

1. S-adenosylhomocysteine hydrolase;adenosylhomocysteinase, EC 3.3.1.1
   S-adenosyl-L-homocysteine + H2O -> adenosine + L-homocysteine  (system)
   Genes: WP_014016682.1
2. methionine adenosyltransferase;S-adenosylmethionine synthetase;S-adenosylmethionine synthase, EC 2.5.1.6
   ATP + L-methionine + H2O -> diphosphate + phosphate + S-Adenosyl-L-methionine  (system)
   Genes: WP_014016709.1
Subsystem: L-methionine degradation I (to L-homocysteine)

1. S-adenosylhomocysteine hydrolase;adenosylhomocysteinase, EC 3.3.1.1
   S-adenosyl-L-homocysteine + H2O -> adenosine + L-homocysteine  (system)
   Genes: WP_014016682.1
2. methionine adenosyltransferase;S-adenosylmethionine synthetase;S-adenosylmethionine synthase, EC 2.5.1.6
   ATP + L-methionine + H2O -> diphosphate + phosphate + S-Adenosyl-L-methionine  (system)
   Genes: WP_014016709.1
Subsystem: S-adenosyl-L-methionine cycle II

1. serine acetyltransferase;serine O-acetyltransferase, EC 2.3.1.30
   acetyl-CoA + L-serine -> O-acetyl-L-serine + CoA  (system)
   Genes: WP_014015608.1
2. cysteine synthase;L-cysteine synthase;O-acetylserine sulfhydrylase, EC 2.5.1.47
   O-acetyl-L-serine + hydrogen sulfide <-> acetate + L-cysteine + H+  (system)
   Genes: WP_014016664.1 or WP_022497515.1
Subsystem: L-cysteine biosynthesis I

1. S-adenosylmethionine:2-demethylmenaquinol-7 methyltransferase, EC 2.1.1.163
   demethylmenaquinol-7 + S-Adenosyl-L-methionine -> S-adenosyl-L-homocysteine + menaquinol-7 + H+  (system)
   Genes: WP_022497518.1
Subsystem: menaquinol-7 biosynthesis

1. acetylornithine aminotransferase;acetylornithine transaminase;N-acetylornithine aminotransferase, EC 2.6.1.11
   2-oxoglutarate + N-acetyl-L-ornithine <-> N-acetyl-L-glutamate 5-semialdehyde + L-glutamate  (system)
   Genes: WP_054336201.1 or WP_054336960.1
2. acetylglutamate kinase, EC 2.7.2.8
   N-acetyl-L-glutamate + ATP <-> ADP + N-acetylglutamyl-phosphate  (system)
   Genes: WP_036220593.1
Subsystem: L-ornithine biosynthesis I

1. dihydroanticapsin dehydrogenase, EC 1.1.1.385
   L-dihydroanticapsin + NAD+ -> L-anticapsin + NADH + H+  (system)
   Genes: WP_014016735.1
Subsystem: bacilysin biosynthesis

1. acetyl-CoA C-acetyltransferase;acetoacetyl-CoA thiolase;acetyl-CoA acetyltransferase;acetoacetyl-CoA beta-ketothiolase, EC 2.3.1.9
   2 acetyl-CoA <-> acetoacetyl-CoA + CoA  (system)
   Genes: WP_014015981.1 or WP_014015982.1
2. (S)-3-hydroxybutyryl-CoA dehydrogenase;hydroxybutyryl-coA dehydrogenase;(S)-3-hydroxybutanoyl-CoA dehydrogeanse, EC 1.1.1.35
   NAD+ + (S)-3-hydroxybutanoyl-CoA <-> acetoacetyl-CoA + NADH + H+  (system)
   Genes: WP_022497708.1
Subsystem: (R)- and (S)-3-hydroxybutanoate biosynthesis (engineered)

1. acetyl-CoA C-acetyltransferase;acetoacetyl-CoA thiolase;acetyl-CoA acetyltransferase;acetoacetyl-CoA beta-ketothiolase, EC 2.3.1.9
   2 acetyl-CoA <-> acetoacetyl-CoA + CoA  (system)
   Genes: WP_014015981.1 or WP_014015982.1
2. (S)-3-hydroxybutyryl-CoA dehydrogenase;hydroxybutyryl-coA dehydrogenase;(S)-3-hydroxybutanoyl-CoA dehydrogeanse, EC 1.1.1.35
   NAD+ + (S)-3-hydroxybutanoyl-CoA <-> acetoacetyl-CoA + NADH + H+  (system)
   Genes: WP_022497708.1
Subsystem: 2-methylpropene degradation

1. acetyl-CoA C-acetyltransferase;acetoacetyl-CoA thiolase;acetyl-CoA acetyltransferase;acetoacetyl-CoA beta-ketothiolase, EC 2.3.1.9
   2 acetyl-CoA <-> acetoacetyl-CoA + CoA  (system)
   Genes: WP_014015981.1 or WP_014015982.1
2. acetoacetyl-CoA transferase;acetate-acetoacetate CoA-transferase, EC 2.8.3.9
   acetoacetate + acetyl-CoA <-> acetate + acetoacetyl-CoA  (system)
   Genes: WP_054335837.1
Subsystem: acetoacetate degradation (to acetyl CoA)

1. acetyl-CoA C-acetyltransferase;acetoacetyl-CoA thiolase;acetyl-CoA acetyltransferase;acetoacetyl-CoA beta-ketothiolase, EC 2.3.1.9
   2 acetyl-CoA <-> acetoacetyl-CoA + CoA  (system)
   Genes: WP_014015981.1 or WP_014015982.1
Subsystem: ethylmalonyl-CoA pathway

1. acetyl-CoA C-acetyltransferase;acetoacetyl-CoA thiolase;acetyl-CoA acetyltransferase;acetoacetyl-CoA beta-ketothiolase, EC 2.3.1.9
   2 acetyl-CoA <-> acetoacetyl-CoA + CoA  (system)
   Genes: WP_014015981.1 or WP_014015982.1
Subsystem: isoprene biosynthesis II (engineered)

1. pyruvate synthase;pyruvate:ferredoxin oxidoreductase;pyruvate ferredoxin oxidoreductase;pyruvate-ferredoxin oxidoreductase, EC 1.2.7.1
   CoA + 2 Oxidized-ferredoxins + pyruvate <-> acetyl-CoA + CO2 + H+ + 2 Reduced-ferredoxins  (system)
   Genes: WP_014015228.1 or WP_054336266.1 or WP_054336401.1
2. acetyl-CoA C-acetyltransferase;acetoacetyl-CoA thiolase;acetyl-CoA acetyltransferase;acetoacetyl-CoA beta-ketothiolase, EC 2.3.1.9
   2 acetyl-CoA <-> acetoacetyl-CoA + CoA  (system)
   Genes: WP_014015981.1 or WP_014015982.1
Subsystem: isopropanol biosynthesis (engineered)

1. acetyl-CoA C-acetyltransferase;acetoacetyl-CoA thiolase;acetyl-CoA acetyltransferase;acetoacetyl-CoA beta-ketothiolase, EC 2.3.1.9
   2 acetyl-CoA <-> acetoacetyl-CoA + CoA  (system)
   Genes: WP_014015981.1 or WP_014015982.1
Subsystem: ketogenesis

1. acetyl-CoA C-acetyltransferase;acetoacetyl-CoA thiolase;acetyl-CoA acetyltransferase;acetoacetyl-CoA beta-ketothiolase, EC 2.3.1.9
   2 acetyl-CoA <-> acetoacetyl-CoA + CoA  (system)
   Genes: WP_014015981.1 or WP_014015982.1
Subsystem: ketolysis

1. acetyl-CoA C-acetyltransferase;acetoacetyl-CoA thiolase;acetyl-CoA acetyltransferase;acetoacetyl-CoA beta-ketothiolase, EC 2.3.1.9
   2 acetyl-CoA <-> acetoacetyl-CoA + CoA  (system)
   Genes: WP_014015981.1 or WP_014015982.1
Subsystem: mevalonate pathway I

1. acetyl-CoA C-acetyltransferase;acetoacetyl-CoA thiolase;acetyl-CoA acetyltransferase;acetoacetyl-CoA beta-ketothiolase, EC 2.3.1.9
   2 acetyl-CoA <-> acetoacetyl-CoA + CoA  (system)
   Genes: WP_014015981.1 or WP_014015982.1
Subsystem: mevalonate pathway II (archaea)

1. acetyl-CoA C-acetyltransferase;acetoacetyl-CoA thiolase;acetyl-CoA acetyltransferase;acetoacetyl-CoA beta-ketothiolase, EC 2.3.1.9
   2 acetyl-CoA <-> acetoacetyl-CoA + CoA  (system)
   Genes: WP_014015981.1 or WP_014015982.1
Subsystem: mevalonate pathway III (archaea)

1. acetyl-CoA C-acetyltransferase;acetoacetyl-CoA thiolase;acetyl-CoA acetyltransferase;acetoacetyl-CoA beta-ketothiolase, EC 2.3.1.9
   2 acetyl-CoA <-> acetoacetyl-CoA + CoA  (system)
   Genes: WP_014015981.1 or WP_014015982.1
Subsystem: polyhydroxybutanoate biosynthesis

1. pyruvate:pyruvate acetaldehydetransferase (decarboxylating);alpha-acetolactate synthase;(S)-2-acetolactate synthase, EC 2.2.1.6
   H+ + 2 pyruvate -> (S)-2-acetolactate + CO2  (system)
   Genes: WP_022497076.1 or WP_036202630.1 or WP_054335959.1 or WP_054336138.1
2. (R)-2,3-dihydroxy-3-methylbutanoate isomeroreductase;(2R)-2,3-dihydroxy-3-methylbutanoate:NADP+ oxidoreductase (isomerizing), EC 1.1.1.86
   (S)-2-acetolactate + NADPH + H+ -> (2R)-2,3-dihydroxy-3-methylbutanoate + NADP+  (system)
   Genes: WP_014015285.1 or WP_014015626.1
Subsystem: L-valine biosynthesis

1. pyruvate:pyruvate acetaldehydetransferase (decarboxylating);alpha-acetolactate synthase;(S)-2-acetolactate synthase, EC 2.2.1.6
   H+ + 2 pyruvate -> (S)-2-acetolactate + CO2  (system)
   Genes: WP_022497076.1 or WP_036202630.1 or WP_054335959.1 or WP_054336138.1
Subsystem: pyruvate fermentation to (R)-acetoin I

1. pyruvate:pyruvate acetaldehydetransferase (decarboxylating);alpha-acetolactate synthase;(S)-2-acetolactate synthase, EC 2.2.1.6
   H+ + 2 pyruvate -> (S)-2-acetolactate + CO2  (system)
   Genes: WP_022497076.1 or WP_036202630.1 or WP_054335959.1 or WP_054336138.1
2. alpha-acetolactate decarboxylase, EC 4.1.1.5
   (S)-2-acetolactate + H+ -> CO2 + (R)-acetoin  (system)
   Genes: WP_054336050.1
Subsystem: pyruvate fermentation to (R)-acetoin II

1. pyruvate:pyruvate acetaldehydetransferase (decarboxylating);alpha-acetolactate synthase;(S)-2-acetolactate synthase, EC 2.2.1.6
   H+ + 2 pyruvate -> (S)-2-acetolactate + CO2  (system)
   Genes: WP_022497076.1 or WP_036202630.1 or WP_054335959.1 or WP_054336138.1
Subsystem: pyruvate fermentation to (S)-acetoin

1. pyruvate:pyruvate acetaldehydetransferase (decarboxylating);alpha-acetolactate synthase;(S)-2-acetolactate synthase, EC 2.2.1.6
   H+ + 2 pyruvate -> (S)-2-acetolactate + CO2  (system)
   Genes: WP_022497076.1 or WP_036202630.1 or WP_054335959.1 or WP_054336138.1
2. (R)-2,3-dihydroxy-3-methylbutanoate isomeroreductase;(2R)-2,3-dihydroxy-3-methylbutanoate:NADP+ oxidoreductase (isomerizing), EC 1.1.1.86
   (S)-2-acetolactate + NADPH + H+ -> (2R)-2,3-dihydroxy-3-methylbutanoate + NADP+  (system)
   Genes: WP_014015285.1 or WP_014015626.1
Subsystem: pyruvate fermentation to isobutanol (engineered)

1. acetate kinase, EC 2.7.2.1
   acetate + ATP <-> acetyl phosphate + ADP  (system)
   Genes: WP_036203959.1
2. phosphate acetyltransferase;phosphotransacetylase, EC 2.3.1.8
   acetyl-CoA + phosphate <-> acetyl phosphate + CoA  (system)
   Genes: WP_014015634.1
Subsystem: acetate and ATP formation from acetyl-CoA I

1. acetate kinase, EC 2.7.2.1
   acetate + ATP <-> acetyl phosphate + ADP  (system)
   Genes: WP_036203959.1
2. phosphate acetyltransferase;phosphotransacetylase, EC 2.3.1.8
   acetyl-CoA + phosphate <-> acetyl phosphate + CoA  (system)
   Genes: WP_014015634.1
Subsystem: acetylene degradation

1. acetate kinase, EC 2.7.2.1
   acetate + ATP <-> acetyl phosphate + ADP  (system)
   Genes: WP_036203959.1
2. phosphate acetyltransferase;phosphotransacetylase, EC 2.3.1.8
   acetyl-CoA + phosphate <-> acetyl phosphate + CoA  (system)
   Genes: WP_014015634.1
Subsystem: ethanolamine utilization

1. acetate kinase, EC 2.7.2.1
   acetate + ATP <-> acetyl phosphate + ADP  (system)
   Genes: WP_036203959.1
Subsystem: glycine degradation (Stickland reaction)

1. acetate kinase, EC 2.7.2.1
   acetate + ATP <-> acetyl phosphate + ADP  (system)
   Genes: WP_036203959.1
2. phosphate acetyltransferase;phosphotransacetylase, EC 2.3.1.8
   acetyl-CoA + phosphate <-> acetyl phosphate + CoA  (system)
   Genes: WP_014015634.1
Subsystem: methanogenesis from acetate

1. acetate kinase, EC 2.7.2.1
   acetate + ATP <-> acetyl phosphate + ADP  (system)
   Genes: WP_036203959.1
2. phosphate acetyltransferase;phosphotransacetylase, EC 2.3.1.8
   acetyl-CoA + phosphate <-> acetyl phosphate + CoA  (system)
   Genes: WP_014015634.1
Subsystem: pyruvate fermentation to acetate II

1. acetate kinase, EC 2.7.2.1
   acetate + ATP <-> acetyl phosphate + ADP  (system)
   Genes: WP_036203959.1
2. phosphate acetyltransferase;phosphotransacetylase, EC 2.3.1.8
   acetyl-CoA + phosphate <-> acetyl phosphate + CoA  (system)
   Genes: WP_014015634.1
Subsystem: pyruvate fermentation to acetate IV

1. acetate kinase, EC 2.7.2.1
   acetate + ATP <-> acetyl phosphate + ADP  (system)
   Genes: WP_036203959.1
2. phosphate acetyltransferase;phosphotransacetylase, EC 2.3.1.8
   acetyl-CoA + phosphate <-> acetyl phosphate + CoA  (system)
   Genes: WP_014015634.1
Subsystem: superpathway of fermentation (Chlamydomonas reinhardtii)

1. pesudooxynicotine oxidase;pseudooxynicotine oxidase, EC 1.4.3.24
   pseudooxynicotine + oxygen + H2O -> 4-oxo-4-(pyridin-3-yl)butanal + hydrogen peroxide + methylamine  (system)
   Genes: WP_054336943.1
2. 3-succinoylsemialdehyde-pyridine dehydrogenase, EC 1.2.1.83
   4-oxo-4-(pyridin-3-yl)butanal + NADP+ + H2O -> 4-oxo-4-(3-pyridyl)-butanoate + NADPH + 2 H+  (system)
   Genes: WP_054336943.1
Subsystem: nicotine degradation IV

1. NADPH-dependent beta-ketoacyl reductase;(3R)-3-hydroxyacyl-[acyl-carrier protein]:NADP+ oxidoreductase;3-oxoacyl-[ACP] reductase, EC 2.3.1.86, 2.3.1.85, 1.1.1.100
   3-Oxoacyl-[acyl-carrier protein] + NADPH + H+ -> NADP+ + (R)-3-Hydroxyacyl-[acyl-carrier protein]  (system)
   Genes: WP_014015040.1
2. (3R)-3-hydroxyacyl-[acyl-carrier protein] dehydratase;3-hydroxyacyl-[acp] dehydratase;(R)3-hydroxyacyl-[acp]-[acyl-carrier protein]hydro-lyase (trans-Delta2-enoyl-[acyl-carrier-protein]-forming), EC 2.3.1.86, 2.3.1.85, 4.2.1.59
   (R)-3-Hydroxyacyl-[acyl-carrier protein] -> trans-2,3-Dehydroacyl-[acyl-carrier protein] + H2O  (system)
   Genes: WP_014015064.1
Subsystem: fatty acid elongation -- saturated

1. serine racemase, EC 5.1.1.18
   L-serine -> D-serine  (system)
   Genes: WP_054336817.1
Subsystem: D-serine metabolism

1. serine racemase, EC 5.1.1.18
   L-serine -> D-serine  (system)
   Genes: WP_054336817.1
Subsystem: vancomycin resistance II

1. 4-hydroxy-2-oxoglutarate aldolase;4-hydroxy-2-ketoglutarate aldolase, EC 4.1.3.16
   4-Hydroxy-2-oxoglutarate <-> glyoxylate + pyruvate  (system)
   Genes: WP_054336078.1 or WP_054336084.1
Subsystem: trans-4-hydroxy-L-proline degradation I

1. di-trans,poly-cis-decaprenyl diphosphate:isopentenyl-diphosphate undecaprenylcistransferase, EC 2.5.1.31
   8 isopentenyl diphosphate + (2E,6E)-farnesyl diphosphate -> 8 diphosphate + di-trans,octa-cis-undecaprenyl diphosphate  (system)
   Genes: WP_014016747.1
2. undecaprenyl pyrophosphate phosphatase, EC 3.6.1.27
   di-trans,octa-cis-undecaprenyl diphosphate + H2O -> di-trans,octa-cis-undecaprenyl phosphate + H+ + phosphate  (system)
   Genes: WP_014015099.1
Subsystem: di-trans,poly-cis-undecaprenyl phosphate biosynthesis

1. 3-oxo-cis-vaccenoyl-[acp] reductase, EC 1.1.1.100
   3-oxo-cis-vaccenoyl-ACPs + NADPH + H+ -> NADP+ + (R)-3-hydroxy-cis-vacc-11-enoyl-[acp]  (system)
   Genes: WP_014015040.1
2. 3-hydroxy cis vaccenoyl-[acp] dehydratase, EC 4.2.1.59
   (R)-3-hydroxy-cis-vacc-11-enoyl-[acp] -> H2O + a ( 2-trans-11-cis)-octadeca-2,11-dienoyl-[acyl-carrier protein]  (system)
   Genes: WP_014015064.1
Subsystem: cis-vaccenate biosynthesis

1. UDP-N-acetylmuramoyl-L-alanyl-D-glutamyl-meso-2,6-diaminopimelyl-D-alanyl-D-alanine:di-trans,poly-cis-undecaprenyl phosphate phospho-N-acetylmuramoyl-pentapeptide-transferase, EC 2.7.8.13
   UDP-N-acetyl-alpha-D-muramoyl-L-alanyl-gamma-D-glutamyl-L-lysyl-D-alanyl-D-alanine + di-trans,octa-cis-undecaprenyl phosphate <-> undecaprenyl-diphospho-N-acetylmuramoyl-L-alanyl-gamma-D-glutamyl-L-lysyl- D-alanyl-D-alanine + UMP  (system)
   Genes: WP_014016121.1
Subsystem: peptidoglycan biosynthesis II (staphylococci)

1. UDP-N-acetylmuramoyl-L-alanyl-D-glutamyl-meso-2,6-diaminopimelyl-D-alanyl-D-alanine:di-trans,poly-cis-undecaprenyl phosphate phospho-N-acetylmuramoyl-pentapeptide-transferase, EC 2.7.8.13
   UDP-N-acetyl-alpha-D-muramoyl-L-alanyl-gamma-D-glutamyl-L-lysyl-D-alanyl-D-alanine + di-trans,octa-cis-undecaprenyl phosphate <-> undecaprenyl-diphospho-N-acetylmuramoyl-L-alanyl-gamma-D-glutamyl-L-lysyl- D-alanyl-D-alanine + UMP  (system)
   Genes: WP_014016121.1
Subsystem: peptidoglycan biosynthesis IV (Enterococcus faecium)

1. [acyl-carrier-protein] S-acetyltransferase;acetyl CoA:ACP transacylase;acetyl-CoA:ACP transacylase, EC 2.3.1.86, 2.3.1.85, 2.3.1.38
   acetyl-CoA + Acyl carrier protein <-> Acetyl-ACP + CoA  (system)
   Genes: WP_014015042.1
Subsystem: fatty acid biosynthesis initiation II

1. [acyl-carrier-protein] S-acetyltransferase;acetyl CoA:ACP transacylase;acetyl-CoA:ACP transacylase, EC 2.3.1.86, 2.3.1.85, 2.3.1.38
   acetyl-CoA + Acyl carrier protein <-> Acetyl-ACP + CoA  (system)
   Genes: WP_014015042.1
Subsystem: superpathway of fatty acid biosynthesis initiation (E. coli)

1. L-threonine kinase, EC 2.7.1.177
   ATP + L-threonine -> ADP + L-threonine 3-O-phosphate + H+  (system)
   Genes: WP_054336523.1
2. L-threonine-O-3-phosphate decarboxylase;threonine-phosphate decarboxylase, EC 4.1.1.81
   L-threonine 3-O-phosphate + H+ -> CO2 + (R)-1-amino-2-propanol O-2-phosphate  (system)
   Genes: WP_014016774.1
Subsystem: aminopropanol phosphate biosynthesis I

1. 3-methyl-2-oxobutanoate hydroxymethyltransferase;ketopantoate hydroxymethyltransferase, EC 2.1.2.11
   3-methyl-2-oxobutanoate + (-)CH2H4folate + H2O <-> 2-dehydropantoate + H4PteGlun  (system)
   Genes: WP_014017104.1
2. pantoate:beta-alanine ligase;pantoate beta-alanine ligase;pantothenate synthetase, EC 6.3.2.1
   ATP + beta-alanine + (R)-pantoate -> AMP + (R)-pantothenate + diphosphate + H+  (system)
   Genes: WP_054336064.1
Subsystem: phosphopantothenate biosynthesis I

1. NADHX epimerase, EC 5.1.99.6
   (R)-NADHX -> (S)-NADHX  (system)
   Genes: WP_054336378.1
   Evidence: PMID 21994945
Subsystem: NADH repair

1. 2,4-dihydroxy-5-methyl-6-oxohexa-2,4-dienoate isomerase
   2,4-dihydroxy-5-methyl-6-oxohexa-2,4-dienoate -> 4-hydroxy-2-keto-5-methyl-6-oxo-3-hexenoate + H+  (system)
   Genes: WP_054336526.1
2. 4-hydroxy-2-keto-5-methyl-6-oxo-3-hexenoate hydrolase
   4-hydroxy-2-keto-5-methyl-6-oxo-3-hexenoate + H2O -> 3-Oxo-2-methylpropanoate + pyruvate  (system)
   Genes: WP_054336526.1
Subsystem: 2,4-dinitrotoluene degradation

1. lactate dehydrogenase;D-lactate dehydrogenase (cytochrome), EC 1.1.2.4
   2 Cytochromes-C-Oxidized + (R)-lactate -> 2 A-REDUCED-TORY-PROTEIN + 2 H+ + pyruvate  (system)
   Genes: WP_014015678.1 or WP_054336135.1
Subsystem: methylglyoxal degradation VI

1. uroporphyrinogen-III C-methyltransferase;uroporphyrin-III (C2)-methyltransferase;S-adenosyl-L-methionine:uroporphyrinogen-III C-methyltransferase;uroporphyrinogen-III (C2)-methyltransferase
   S-Adenosyl-L-methionine + uroporphyrinogen-III -> S-adenosyl-L-homocysteine + precorrin-1 + H+  (system)
   Genes: WP_054336500.1 or WP_054336502.1
2. uroporphyrinogen-III (C7)-methyltransferase;uroporphyrin-III (C7)-methyltransferase;precorrin-1 C-methyltransferase;S-adenosyl-L-methionine:precorrin-1 C-methyltransferase
   precorrin-1 + S-Adenosyl-L-methionine -> S-adenosyl-L-homocysteine + precorrin-2  (system)
   Genes: WP_054336500.1 or WP_054336502.1
Subsystem: cob(II)yrinate a,c-diamide biosynthesis II (late cobalt incorporation)

1. L-1,2-propanediol dehydrogenase;L-1,2-propanediol reductase
   NAD+ + (S)-propane-1,2-diol <-> acetol + NADH + H+  (system)
   Genes: WP_054336140.1
Subsystem: acetone degradation III (to propane-1,2-diol)

1. L-1,2-propanediol dehydrogenase;L-1,2-propanediol reductase
   NAD+ + (S)-propane-1,2-diol <-> acetol + NADH + H+  (system)
   Genes: WP_054336140.1
Subsystem: methylglyoxal degradation III

1. malonyl CoA-acyl carrier protein transacylase;[acyl-carrier-protein] S-malonyltransferase;[acp] S-malonyltransferase;malonyl-CoA:ACP transacylase;[acyl-carrier protein] S-malonyltransferase;malonyl CoA-acyl carrier protein transacylase, mitochondrial;malonyl-CoA:[acyl-carrier protein] S-malonyltransferase, EC 2.3.1.86, 2.3.1.85, 2.3.1.39
   Acyl carrier protein + malonyl-CoA -> CoA + Malonyl-acyl-carrierprotein-  (system)
   Genes: WP_036202221.1
Subsystem: fatty acid biosynthesis (plant mitochondria)

1. malonyl CoA-acyl carrier protein transacylase;[acyl-carrier-protein] S-malonyltransferase;[acp] S-malonyltransferase;malonyl-CoA:ACP transacylase;[acyl-carrier protein] S-malonyltransferase;malonyl CoA-acyl carrier protein transacylase, mitochondrial;malonyl-CoA:[acyl-carrier protein] S-malonyltransferase, EC 2.3.1.86, 2.3.1.85, 2.3.1.39
   Acyl carrier protein + malonyl-CoA -> CoA + Malonyl-acyl-carrierprotein-  (system)
   Genes: WP_036202221.1
2. acetoacyl-[acp] synthase;beta-ketoacyl-ACP synthase;beta-ketoacyl-[acp] synthase;beta-ketoacyl-[acyl-carrier-protein] synthase, EC 2.3.1.180
   acetyl-CoA + Malonyl-acyl-carrierprotein- + H+ -> Acetoacetyl-ACP + CO2 + CoA  (system)
   Genes: WP_014015042.1
Subsystem: fatty acid biosynthesis initiation I

1. 4,5-DOPA-dioxygenase;4,5-DOPA dioxygenase extradiol, EC 1.13.11.29
   L-dopa + oxygen -> 4,5-seco-dopa + H+  (system)
   Genes: WP_054335963.1
Subsystem: betalamic acid biosynthesis

1. formate dehydrogenase
   formate + Oxidized-hydrogenase-3 -> CO2 + Reduced-hydrogenase-3  (system)
   Genes: WP_081009398.1
Subsystem: hydrogen production V

1. pyruvate synthase;pyruvate:ferredoxin oxidoreductase;pyruvate ferredoxin oxidoreductase;pyruvate-ferredoxin oxidoreductase, EC 1.2.7.1
   CoA + 2 Oxidized-ferredoxins + pyruvate <-> acetyl-CoA + CO2 + H+ + 2 Reduced-ferredoxins  (system)
   Genes: WP_014015228.1 or WP_054336266.1 or WP_054336401.1
Subsystem: L-glutamate degradation VII (to butanoate)

1. pyruvate synthase;pyruvate:ferredoxin oxidoreductase;pyruvate ferredoxin oxidoreductase;pyruvate-ferredoxin oxidoreductase, EC 1.2.7.1
   CoA + 2 Oxidized-ferredoxins + pyruvate <-> acetyl-CoA + CO2 + H+ + 2 Reduced-ferredoxins  (system)
   Genes: WP_014015228.1 or WP_054336266.1 or WP_054336401.1
Subsystem: pyruvate fermentation to acetate I

1. pyruvate synthase;pyruvate:ferredoxin oxidoreductase;pyruvate ferredoxin oxidoreductase;pyruvate-ferredoxin oxidoreductase, EC 1.2.7.1
   CoA + 2 Oxidized-ferredoxins + pyruvate <-> acetyl-CoA + CO2 + H+ + 2 Reduced-ferredoxins  (system)
   Genes: WP_014015228.1 or WP_054336266.1 or WP_054336401.1
Subsystem: pyruvate fermentation to acetate III

1. pyruvate synthase;pyruvate:ferredoxin oxidoreductase;pyruvate ferredoxin oxidoreductase;pyruvate-ferredoxin oxidoreductase, EC 1.2.7.1
   CoA + 2 Oxidized-ferredoxins + pyruvate <-> acetyl-CoA + CO2 + H+ + 2 Reduced-ferredoxins  (system)
   Genes: WP_014015228.1 or WP_054336266.1 or WP_054336401.1
Subsystem: pyruvate fermentation to acetate VI

1. pyruvate synthase;pyruvate:ferredoxin oxidoreductase;pyruvate ferredoxin oxidoreductase;pyruvate-ferredoxin oxidoreductase, EC 1.2.7.1
   CoA + 2 Oxidized-ferredoxins + pyruvate <-> acetyl-CoA + CO2 + H+ + 2 Reduced-ferredoxins  (system)
   Genes: WP_014015228.1 or WP_054336266.1 or WP_054336401.1
Subsystem: pyruvate fermentation to acetate VII

1. pyruvate synthase;pyruvate:ferredoxin oxidoreductase;pyruvate ferredoxin oxidoreductase;pyruvate-ferredoxin oxidoreductase, EC 1.2.7.1
   CoA + 2 Oxidized-ferredoxins + pyruvate <-> acetyl-CoA + CO2 + H+ + 2 Reduced-ferredoxins  (system)
   Genes: WP_014015228.1 or WP_054336266.1 or WP_054336401.1
Subsystem: pyruvate fermentation to ethanol III

1. pyruvate synthase;pyruvate:ferredoxin oxidoreductase;pyruvate ferredoxin oxidoreductase;pyruvate-ferredoxin oxidoreductase, EC 1.2.7.1
   CoA + 2 Oxidized-ferredoxins + pyruvate <-> acetyl-CoA + CO2 + H+ + 2 Reduced-ferredoxins  (system)
   Genes: WP_014015228.1 or WP_054336266.1 or WP_054336401.1
Subsystem: reductive monocarboxylic acid cycle

1. 2-furaldehyde phosphate aminotransferase, EC 2.6.1.108
   (5-formylfuran-3-yl)methyl phosphate + L-alanine -> [5-(aminomethyl)furan-3-yl]methyl phosphate + pyruvate  (system)
   Genes: WP_014015989.1 or WP_054336816.1
Subsystem: methanofuran biosynthesis

1. 3-dehydroquinate dehydratase, EC 4.2.1.10
   3-dehydroquinate <-> 3-dehydroshikimate + H2O  (system)
   Genes: WP_054335928.1
Subsystem: gallate biosynthesis

1. 3-dehydroquinate dehydratase, EC 4.2.1.10
   3-dehydroquinate <-> 3-dehydroshikimate + H2O  (system)
   Genes: WP_054335928.1
Subsystem: quinate degradation I

1. 3-dehydroquinate dehydratase, EC 4.2.1.10
   3-dehydroquinate <-> 3-dehydroshikimate + H2O  (system)
   Genes: WP_054335928.1
Subsystem: quinate degradation II

1. beta-cyano-L-alanine hydratase, EC 4.2.1.65
   L-asparagine <-> 3-cyano-L-alanine + H+ + H2O  (system)
   Genes: WP_054336710.1
2. beta-cyano-L-alanine nitrilase, EC 3.5.5.4
   3-cyano-L-alanine + H+ + 2 H2O -> ammonium + L-aspartate  (system)
   Genes: WP_054336710.1
Subsystem: cyanide detoxification I

1. ammeline aminohydrolase;ammeline deaminase, EC 3.5.4.45
   ammeline + H2O -> ammonium + ammelide  (system)
   Genes: WP_027895774.1
Subsystem: melamine degradation

1. biotin synthase, EC 2.8.1.6
   dethiobiotin + 2 Reduced-2Fe-2S-Ferredoxins + 2 S-Adenosyl-L-methionine + S-sulfanyl-[sulfur acceptor] -> biotin + 2 5'-deoxyadenosine + 2 L-methionine + 2 Oxidized-2Fe-2S-Ferredoxins + Unsulfurated-Sulfur-Acceptors  (system)
   Genes: WP_054336467.1
Subsystem: biotin biosynthesis from 8-amino-7-oxononanoate I

1. selenide, water dikinase;selenophosphate synthetase, EC 2.7.9.3
   ATP + selenide + H2O -> AMP + phosphate + selenophosphate  (system)
   Genes: WP_081009399.1
2. seryl-tRNAsec synthetase;L-serine:tRNASec ligase (AMP-forming), EC 6.1.1.11
   ATP + L-serine + ALA-tRNAs -> AMP + L-seryl-SEC-tRNAs + diphosphate  (system)
   Genes: WP_014015862.1
Subsystem: L-selenocysteine biosynthesis II (archaea and eukaryotes)

1. farnesyl diphosphate phosphohydrolase;farnesyl diphosphate phosphatase, EC 3.6.1.68
   (2E,6E)-farnesyl diphosphate + H2O -> (2E,6E)-farnesyl phosphate + H+ + phosphate  (system)
   Genes: WP_014015099.1
   Evidence: PMID 19168029
Subsystem: juvenile hormone III biosynthesis I

1. trans-2-enoyl-CoA hydratase 2;D-3-hydroxyacyl-CoA hydro-lyase;D-specific enoyl-CoA hydratase;(R)-specific enoyl-CoA hydratase, EC 4.2.1.119
   D-3-HYDROXYACYL-COA <-> trans-2,3-dehydroacyl-CoA + H2O  (system)
   Genes: WP_022496921.1
Subsystem: fatty acid beta-oxidation (peroxisome, yeast)

1. trans-2-enoyl-CoA hydratase 2;D-3-hydroxyacyl-CoA hydro-lyase;D-specific enoyl-CoA hydratase;(R)-specific enoyl-CoA hydratase, EC 4.2.1.119
   D-3-HYDROXYACYL-COA <-> trans-2,3-dehydroacyl-CoA + H2O  (system)
   Genes: WP_022496921.1
Subsystem: fatty acid beta-oxidation VI (peroxisome)

1. trans-2-enoyl-CoA hydratase 2;D-3-hydroxyacyl-CoA hydro-lyase;D-specific enoyl-CoA hydratase;(R)-specific enoyl-CoA hydratase, EC 4.2.1.119
   D-3-HYDROXYACYL-COA <-> trans-2,3-dehydroacyl-CoA + H2O  (system)
   Genes: WP_022496921.1
Subsystem: polyhydroxydecanoate biosynthesis

1. trans-2-enoyl-CoA hydratase 2;D-3-hydroxyacyl-CoA hydro-lyase;D-specific enoyl-CoA hydratase;(R)-specific enoyl-CoA hydratase, EC 4.2.1.119
   D-3-HYDROXYACYL-COA <-> trans-2,3-dehydroacyl-CoA + H2O  (system)
   Genes: WP_022496921.1
Subsystem: unsaturated, even numbered fatty acid beta-oxidation

1. 5-fluoro-5-deoxy-ribose 1-phosphate isomerase
   5-fluoro-5-deoxy-D-ribose 1-phosphate -> 5-fluoro-5-deoxy-D-ribulose 1-phosphate  (system)
   Genes: WP_054336568.1
   Evidence: PMID 17574646
Subsystem: fluoroacetate and fluorothreonine biosynthesis

1. (3R)-3-hydroxydodecanoyl dehydratase;(R)-3-hydroxydodecanoyl-[acp] dehydratase;(3R)-3-hydroxydodecanoyl-[acyl-carrier protein] dehydratase;(R)3-hydroxydodecanoyl-[acp]-[acyl-carrier protein]hydro-lyase (trans-dodeca-2-enoyl-[acyl-carrier-protein]-forming), EC 2.3.1.86, 2.3.1.85, 4.2.1.59
   D-3-Hydroxydodecanoyl-[acp] -> (2E)-Dodecenoyl-[acp] + H2O  (system)
   Genes: WP_014015064.1
Subsystem: oleate biosynthesis IV (anaerobic)

1. cysteine conjugate beta-lyase;L-cysteine-S-conjugate thiol-lyase (deaminating pyruvate-forming);cysteine-S-conjugate beta-lyase;cystein-S-conjugate beta-lyase, EC 4.4.1.13
   S-Substituted-L-Cysteines + H2O -> ammonium + pyruvate + Thiols  (system)
   Genes: WP_054336878.1
2. glutathione-S conjugate export;glutathione S-conjugate transport, EC 7.6.2.3
   ATP + H2O -> ADP + H+ + phosphate  (system)
   Genes: WP_054336885.1
   Evidence: PMID 1455517
Subsystem: glutathione-mediated detoxification II

1. cysteinylglycine dipeptidase;Cys-Gly metallodipeptidase, EC 3.4.13.18
   L-cysteinylglycine + H2O -> L-cysteine + glycine  (system)
   Genes: WP_054336088.1
Subsystem: gamma-glutamyl cycle

1. cysteinylglycine dipeptidase;Cys-Gly metallodipeptidase, EC 3.4.13.18
   L-cysteinylglycine + H2O -> L-cysteine + glycine  (system)
   Genes: WP_054336088.1
Subsystem: glutathione degradation (DUG pathway - yeast)

1. glutamyl-tRNAGln synthetase, EC 6.1.1.24
   ATP + GLN-tRNAs + L-glutamate -> AMP + L-glutamyl-tRNAGln + diphosphate  (system)
   Genes: WP_054336325.1 or WP_054336875.1
2. aspartyl-tRNAAsn amidotransferase;glutamyl-tRNA(Gln) amidotransferase;glutamyl-tRNAGln amidotransferase, EC 6.3.5.7
   ATP + L-glutamine + L-glutamyl-tRNAGln + H2O -> ADP + Charged-GLN-tRNAs + L-glutamate + H+ + phosphate  (system)
   Genes: WP_054336765.1 or WP_054336766.1
Subsystem: glutaminyl-tRNAgln biosynthesis via transamidation

1. NADP phosphatase;NADP+ phosphatase, EC 3.1.3.2, 3.1.3.1
   NADP+ + H2O -> NAD+ + phosphate  (system)
   Genes: WP_054335988.1
   Evidence: PMID 11395461, 10760156
2. NAD kinase;NAD(+) kinase, EC 2.7.1.23
   ATP + NAD+ -> ADP + NADP+ + H+  (system)
   Genes: WP_022498329.1
Subsystem: NAD phosphorylation and dephosphorylation

1. NADP phosphatase;NADP+ phosphatase, EC 3.1.3.2, 3.1.3.1
   NADP+ + H2O -> NAD+ + phosphate  (system)
   Genes: WP_054335988.1
   Evidence: PMID 11395461, 10760156
Subsystem: NAD salvage pathway III (to nicotinamide riboside)

1. NADP phosphatase;NADP+ phosphatase, EC 3.1.3.2, 3.1.3.1
   NADP+ + H2O -> NAD+ + phosphate  (system)
   Genes: WP_054335988.1
   Evidence: PMID 11395461, 10760156
2. NAD kinase;NAD(+) kinase, EC 2.7.1.23
   ATP + NAD+ -> ADP + NADP+ + H+  (system)
   Genes: WP_022498329.1
Subsystem: NAD/NADH phosphorylation and dephosphorylation

1. arogenate dehydrogenase, EC 1.3.1.78
   L-arogenate + NADP+ -> CO2 + NADPH + L-tyrosine  (system)
   Genes: WP_054335936.1
Subsystem: L-tyrosine biosynthesis II

1. phosphocholine phosphatase, EC 3.1.3.75
   phosphocholine + H2O -> choline + phosphate  (system)
   Genes: WP_054335988.1
Subsystem: choline biosynthesis I

1. biotin--[acetyl-CoA carboxylase] synthetase;biotin-[acetyl-CoA-carboxylase] ligase, EC 6.3.4.15
   ATP + 3-methylcrotonoyl-CoA-carboxylase-lysine + biotin -> AMP + BCCP-biotin-L-lysine + diphosphate + H+  (system)
   Genes: WP_014015106.1
Subsystem: biotin-carboxyl carrier protein assembly

1. limonene hydroxylase
   (4R)-limonene + NADH + oxygen + H+ -> (4R)-perillyl alcohol + NAD+ + H2O  (system)
   Genes: WP_054336807.1
   Evidence: PMID 12743755
Subsystem: limonene degradation III (to perillate)

1. tRNA dimethylallyltransferase, EC 2.5.1.75
   dimethylallyl diphosphate + 16S -rRNA adenine -> 2-methylthio-N-dimethylallyladenosine37 in tRNA + diphosphate  (system)
   Genes: WP_054336800.1
Subsystem: cis-zeatin biosynthesis

1. anspartyl-tRNA(Asn) amidotransferase;glutamyl-tRNAGln amidotransferase, EC 6.3.5.6
   ATP + L-glutamine + L-aspartyl-tRNAAsn + H2O -> ADP + Charged-ASN-tRNAs + L-glutamate + H+ + phosphate  (system)
   Genes: WP_054336766.1
Subsystem: L-asparagine biosynthesis III (tRNA-dependent)

1. 8-oxo-dGTP diphosphatase;8-oxo-7,8-dihydro-deoxyguanosine-triphosphate pyrophosphohydrolase, EC 3.6.1.55
   8-oxo-dGTP + H2O -> 8-oxo-dGMP + diphosphate + H+  (system)
   Genes: WP_054336176.1
   Evidence: PMID 15850400, 17804481
Subsystem: oxidized GTP and dGTP detoxification